One subsystem of AGORA2 Salmonella enterica subsp enterica serovar Montevideo str 42N, a genome-scale metabolic model of Salmonella enterica subsp enterica serovar Montevideo str 42N, version 2.01: 183 reactions and 4 genes.

reaction | equation | compartment | EC | gene rule | PMID
1-hydroxy S-ibuprofen beta-glucuronidase | 1-hydroxy S-ibuprofen-glucuronide + Water -> 1-hydroxy S-ibuprofen + D-glucuronate + proton | cytosol | - | 763921.3.506_56.peg | -
1-OH-midazolam-glucuronide beta-glucuronidase | 1-OH-midazolam-glucuronide + Water -> 1-OH-midazolam + D-glucuronate | cytosol | - | 763921.3.506_56.peg | -
2-hydroxy-atorvastatin-acyl-glucuronide beta-glucuronidase | 2-hydroxy-atorvastatin-acyl-glucuronide + Water -> 2-hydroxy-atorvastatin-acid / ortho-hydroxy-atorvastatin acid + D-glucuronate + proton | cytosol | - | 763921.3.506_56.peg | -
2-hydroxy-atorvastatin-lactone-glucuronide beta-glucuronidase | 2-hydroxy-atorvastatin-lactone-glucuronide + Water -> 2-hydroxy-atorvastatin-lactone / ortho-hydroxy-atorvastatin lactone + D-glucuronate | cytosol | - | 763921.3.506_56.peg | -
2-hydroxy-S-ibuprofen beta-glucuronidase | 2-hydroxy S-ibuprofen-glucuronide + Water -> 2-hydroxy-S-ibuprofen + D-glucuronate + proton | cytosol | - | 763921.3.506_56.peg | -
2-Hydroxy Carbamazepine Glucuronide beta-glucuronidase | 2-Hydroxy Carbamazepine Glucuronide + Water -> 2-Hydroxycarbamazepine + D-glucuronate | cytosol | - | 763921.3.506_56.peg | -
2-Hydroxymetronidazole Glucuronide beta-glucuronidase | 2-Hydroxymetronidazole Glucuronide + Water -> 2-Hydroxymetronidazole + D-glucuronate | cytosol | - | 763921.3.506_56.peg | -
3-hydroxy S-ibuprofen beta-glucuronidase | 3-hydroxy S-ibuprofen-glucuronide + Water -> 3-hydroxy S-ibuprofen + D-glucuronate + proton | cytosol | - | 763921.3.506_56.peg | -
3-Hydroxy Carbamazepine Glucuronide beta-glucuronidase | 3-Hydroxy Carbamazepine Glucuronide + Water -> 3-Hydroxycarbamazepine + D-glucuronate | cytosol | - | 763921.3.506_56.peg | -
3-Hydroxydesloratadine Glucuronide beta-glucuronidase | 3-Hydroxydesloratadine Glucuronide + Water -> 3-Hydroxydesloratadine + D-glucuronate | cytosol | - | 763921.3.506_56.peg | -
3-Hydroxy N-Desethylamiodarone Glucuronide (3-Hydroxy_MDEA_Glc) (M15) beta-glucuronidase | 3-Hydroxy N-Desethylamiodarone Glucuronide (3-Hydroxy_MDEA_Glc) (M15) + Water -> 3-Hydroxy N-Desethylamiodarone (3-Hydroxy_MDEA) (M8) + D-glucuronate | cytosol | - | 763921.3.506_56.peg | -
3-Hydroxymorphinan O-Glucuronide beta-glucuronidase | 3-Hydroxymorphinan O-Glucuronide + Water -> 3-Hydroxymorphinan + D-glucuronate | cytosol | - | 763921.3.506_56.peg | -
4-Dehydroxytempol 1-O-Glucuronide beta-glucuronidase | 4-Dehydroxytempol 1-O-Glucuronide + Water -> 4-Dehydroxytempol + D-glucuronate + proton | cytosol | - | 763921.3.506_56.peg | -
4-OH-midazolam-glucuronide beta-glucuronidase | 4-OH-midazolam-glucuronide + Water -> 4-OH-midazolam + D-glucuronate | cytosol | - | 763921.3.506_56.peg | -
4-Hydroxydiclofenac Glucuronide beta-glucuronidase | 4-Hydroxydiclofenac Glucuronide + Water -> 4-Hydroxydiclofenac + D-glucuronate + proton | cytosol | - | 763921.3.506_56.peg | -
4-Hydroxybenzyl Ketoprofen Glucuronide beta-glucuronidase | 4-Hydroxybenzyl Ketoprofen Glucuronide + Water -> 4-Hydroxybenzyl Ketoprofen + D-glucuronate + proton | cytosol | - | 763921.3.506_56.peg | -
4-Hydroxy Levamisole Glucuronide beta-glucuronidase | 4-Hydroxy Levamisole Glucuronide + Water -> 4-Hydroxy Levamisole (M1) + D-glucuronate | cytosol | - | 763921.3.506_56.peg | -
4-Hydroxymethamphetamine Glucuronide beta-glucuronidase | 4-Hydroxymethamphetamine Glucuronide + Water -> 4-Hydroxymethamphetamine + D-glucuronate + proton | cytosol | - | 763921.3.506_56.peg | -
4-Hydroxypropranolol Glucuronide beta-glucuronidase | 4-Hydroxypropranolol Glucuronide + Water -> 4-Hydroxypropanolol + D-glucuronate | cytosol | - | 763921.3.506_56.peg | -
4-Hydroxy Triazolam Glucuronide beta-glucuronidase | 4-Hydroxy Triazolam Glucuronide + Water -> 4-Hydroxytriazolam + D-glucuronate | cytosol | - | 763921.3.506_56.peg | -
4-Hydroxyvoriconazole Glucuronide beta-glucuronidase | 4-Hydroxyvoriconazole Glucuronide + Water -> 4-Hydroxyvoriconazole + D-glucuronate + proton | cytosol | - | 763921.3.506_56.peg | -
Dihydrouracil Dehydrogenase (NADP) (5,6-dihydro-fluorouracil) | 5,6-Dihydro-5-fluorouracil + Nicotinamide adenine dinucleotide phosphate <-> 5-Fluorouracil + proton + Nicotinamide adenine dinucleotide phosphate - reduced | cytosol | - | 763921.3.2654_36.peg | -
5-hydroxy-fluvastatin-glucuronide beta-glucuronidase | 5-hydroxy-fluvastatin-glucuronide + Water -> 5-hydroxy-fluvastatin + D-glucuronate | cytosol | - | 763921.3.506_56.peg | -
5-Hydroxy-Sulfapyridine-O-Glucuronide beta-glucuronidase | 5-Hydroxy-Sulfapyridine-O-Glucuronide + Water -> 5-Hydroxy-Sulfapyridine + D-glucuronate + proton | cytosol | - | 763921.3.506_56.peg | -
6-beta-OH-gliclazide-glucuronide beta-glucuronidase | 6-beta-OH-gliclazide-glucuronide + Water -> 6-beta-OH-gliclazide + D-glucuronate | cytosol | - | 763921.3.506_56.peg | -
6-hydroxy-fluvastatin-glucuronide beta-glucuronidase | 6-hydroxy-fluvastatin-glucuronide + Water -> 6-hydroxy-fluvastatin + D-glucuronate | cytosol | - | 763921.3.506_56.peg | -
7-beta-OH-gliclazide beta-glucuronidase | 7-beta-OH-gliclazide-glucuronide + Water -> 7-beta-OH-gliclazide + D-glucuronate | cytosol | - | 763921.3.506_56.peg | -
7-hydroxy-Efavirenz Glucuronide beta-glucuronidase | 7-hydroxy-Efavirenz Glucuronide + Water -> 7-hydroxy-Efavirenz + D-glucuronate + proton | cytosol | - | 763921.3.506_56.peg | -
8 14-Dihydroxyefavirenz Glucuronide beta-glucuronidase | 8,14-Dihydroxyefavirenz Glucuronide + Water -> 8,14-Dihydroxyefavirenz + D-glucuronate + proton | cytosol | - | 763921.3.506_56.peg | -
8-hydroxy-Efavirenz Glucuronide beta-glucuronidase | 8-hydroxy-Efavirenz Glucuronide + Water -> 8-hydroxy-Efavirenz + D-glucuronate + proton | cytosol | - | 763921.3.506_56.peg | -
5-aminosalicylic acid acetylation | 5-Aminosalicylic Acid (Mesalamine) + Acetyl-CoA -> N-Acetyl-5-Aminosalicylic Acid + Coenzyme A | cytosol | - | 763921.3.1089_48.peg | -
Acetaminophen glucuronide beta-glucuronidase | Acetaminophen glucuronide + Water -> acetaminophen/ paracetamol + D-glucuronate | cytosol | - | 763921.3.506_56.peg | -
Acetaminophen Glucuronide beta-glucuronidase | Acetaminophen Glucuronide + Water -> acetaminophen/ paracetamol + D-glucuronate | cytosol | - | 763921.3.506_56.peg | -
Acetyl 4-Aminobenzoylglycine Glucuronide beta-glucuronidase | Acetyl 4-Aminobenzoylglycine Glucuronide + Water -> Acetyl 4-Aminobenzoylglycine + D-glucuronate | cytosol | - | 763921.3.506_56.peg | -
4-Hydroxyalprazolam Glucuronide beta-glucuronidase | 4-Hydroxyalprazolam Glucuronide + Water -> 4-Hydroxyalprazolam + D-glucuronate | cytosol | - | 763921.3.506_56.peg | -
Alpha-Hydroxyalprazolam Glucuronide beta-glucuronidase | Alpha-Hydroxyalprazolam Glucuronide + Water -> Alpha-Hydroxyalprazolam + D-glucuronate | cytosol | - | 763921.3.506_56.peg | -
Desmethylalfentanil Glucuronide (AM14 Glucuronide) beta-glucuronidase | Desmethylalfentanil Glucuronide (AM14 Glucuronide) + Water -> Desmethylalfentanil (AM14) + D-glucuronate + proton | cytosol | - | 763921.3.506_56.peg | -
AM1c-glucuronide (cyclosporine) beta-glucuronidase | AM1c-glucuronide (cyclosporine) + Water -> AM1c (cyclosporine) + D-glucuronate | cytosol | - | 763921.3.506_56.peg | -
N-(4-Hydroxyphenyl)Propanamide Glucuronide (AM5 Glucuronide) beta-glucuronidase | N-(4-Hydroxyphenyl)Propanamide Glucuronide (AM5 Glucuronide) + Water -> N-(4-Hydroxyphenyl)Propanamide (AM5) + D-glucuronate + proton | cytosol | - | 763921.3.506_56.peg | -
Desmethylnoralfentanil Glucuronide (AM6 Glucuronide) beta-glucuronidase | Desmethylnoralfentanil Glucuronide (AM6 Glucuronide) + Water -> Desmethylnoralfentanil (AM6) + D-glucuronate + proton | cytosol | - | 763921.3.506_56.peg | -
Carboxylamiodarone Glucuronide (M19) beta-glucuronidase | Carboxylamiodarone Glucuronide (M19) + Water -> Carboxylamiodarone (M12) + D-glucuronate + proton | cytosol | - | 763921.3.506_56.peg | -
Amiodarone Glucuronide (M16) beta-glucuronidase | Amiodarone Glucuronide (M16) + Water -> Amiodarone + D-glucuronate + proton | cytosol | - | 763921.3.506_56.peg | -
Amantadine M6 Glucuronide beta-glucuronidase | Amantadine M6 Glucuronide + Water -> Oxidation Product Of M3 M6 + D-glucuronate | cytosol | - | 763921.3.506_56.peg | -
4-Aminobenzoylglycine Glucuronide beta-glucuronidase | 4-Aminobenzoylglycine Glucuronide + Water -> 4-Aminobenzoylglycine + D-glucuronate | cytosol | - | 763921.3.506_56.peg | -
atorvastatin-acyl-glucuronide / G2 beta-glucuronidase | atorvastatin-acyl-glucuronide / G2 -> atorvastatin-lactone + D-glucuronate | cytosol | - | 763921.3.506_56.peg | -
atorvastatin-ether-glucuronide -G1 beta-glucuronidase | atorvastatin-ether-glucuronide -G1 + 2 Water -> atorvastatin-acid + 2 D-glucuronate | cytosol | - | 763921.3.506_56.peg | -
atorvastatin-lactone-ether-glucuronide / G3 beta-glucuronidase | atorvastatin-lactone-ether-glucuronide / G3 + Water -> atorvastatin-lactone + D-glucuronate | cytosol | - | 763921.3.506_56.peg | -
Bis-(P-Hydroxy-Phenyl)-Pyridyl-2-Methane Glucuronide beta-glucuronidase | Bis-(P-Hydroxy-Phenyl)-Pyridyl-2-Methane Glucuronide + Water -> (Bis-(P-Hydroxyphenyl)-Pyridyl-2-Methane + D-glucuronate + proton | cytosol | - | 763921.3.506_56.peg | -
BILR M10 beta-glucuronidase | BILR M10 + Water -> BILR 355 + D-glucuronate + proton | cytosol | - | 763921.3.506_56.peg | -
BILR M12 beta-glucuronidase | BILR M12 + Water -> BILR M7 + D-glucuronate + proton | cytosol | - | 763921.3.506_56.peg | -
BILR M15 beta-glucuronidase | BILR M15 + Water -> BILR M14 + D-glucuronate + proton | cytosol | - | 763921.3.506_56.peg | -
BILR M16 beta-glucuronidase | BILR M16 + Water -> BILR 355 + D-glucuronate + proton | cytosol | - | 763921.3.506_56.peg | -
Bosentan Glucuronide beta-glucuronidase | Bosentan Glucuronide + Water -> Bosentan + D-glucuronate + proton | cytosol | - | 763921.3.506_56.peg | -
Benzoic Acid Glucuronide beta-glucuronidase | Benzoic Acid Glucuronide + Water -> benzoate + D-glucuronate + proton | cytosol | - | 763921.3.506_56.peg | -
Chloramphenicol Microbiota nitroreduction, periplasmatic | Chloramphenicol [periplasm] + proton [cytosol] + Nicotinamide adenine dinucleotide phosphate - reduced [cytosol] <-> Water [cytosol] + Nicotinamide adenine dinucleotide phosphate [cytosol] + Nitrosochloramphenicol [periplasm] | several | - | - | -
S-carboxy ibuprofen beta-glucuronidase | S-carboxy ibuprofen glucuronide + Water -> S-carboxy ibuprofen + D-glucuronate + proton | cytosol | - | 763921.3.506_56.peg | -
Carbamazepine Glucuronide beta-glucuronidase | Carbamazepine Glucuronide + Water -> Carbamazepine + D-glucuronate | cytosol | - | 763921.3.506_56.peg | -
Cytochrome Cbb3 oxidase (Ubiquinol), periplasmatic | 4 proton [cytosol] + 0.5 O2 [cytosol] + Ubiquinol-8 [cytosol] -> Water [cytosol] + 4 proton [periplasm] + Ubiquinone-8 [cytosol] | several | - | - | -
CD6168 Glucuronide beta-glucuronidase | CD6168 Glucuronide + Water -> CD6168 + D-glucuronate + 2 proton | cytosol | - | 763921.3.506_56.peg | -
Chloramphenicol 3-Glucuronide beta-glucuronidase | Chloramphenicol 3-Glucuronide + Water -> Chloramphenicol + D-glucuronate | cytosol | - | 763921.3.506_56.peg | -
Carboxycelecoxib Glucuronide beta-glucuronidase | Carboxycelecoxib Glucuronide + Water -> Carboxycelecoxib + D-glucuronate + proton | cytosol | - | 763921.3.506_56.peg | -
Celecoxib Glucuronide beta-glucuronidase | Celecoxib Glucuronide + Water -> Celecoxib + D-glucuronate | cytosol | - | 763921.3.506_56.peg | -
Clopidogrel Acyl-Beta-D-Glucuronide beta-glucuronidase | Clopidogrel Acyl-Beta-D-Glucuronide + Water -> Clopidogrel Carboxylic Acid + D-glucuronate | cytosol | - | 763921.3.506_56.peg | -
cerivastatin-M1-glucuronide beta-glucuronidase | cerivastatin-M1-glucuronide + Water -> cerivastatin-M1 + D-glucuronate | cytosol | - | 763921.3.506_56.peg | -
cerivastatin-M23-glucuronide beta-glucuronidase | cerivastatin-M23-glucuronide + Water -> cerivastatin-M23 + D-glucuronate | cytosol | - | 763921.3.506_56.peg | -
Clonazepam Microbiota nitroreduction, periplasmatic | Clonazepam [periplasm] + 3 proton [cytosol] + 3 Nicotinamide adenine dinucleotide phosphate - reduced [cytosol] <-> 7-Aminoclonazepam [periplasm] + 2 Water [cytosol] + 3 Nicotinamide adenine dinucleotide phosphate [cytosol] | several | - | - | -
Deaminated Amiodarone Glucuronide (M14) beta-glucuronidase | Deaminated Amiodarone Glucuronide (M14) + Water -> Deaminated Amiodarone (M5) + D-glucuronate | cytosol | - | 763921.3.506_56.peg | -
Diclofenac Acyl Glucuronide beta-glucuronidase | Diclofenac Acyl Glucuronide + Water -> Diclofenac + D-glucuronate + proton | cytosol | - | 763921.3.506_56.peg | -
Di-N-Desethylamiodarone Glucuronide Conjugate (DDEA_Glc) beta-glucuronidase | Di-N-Desethylamiodarone Glucuronide Conjugate (DDEA_Glc) + Water -> Di-N-Desethylamiodarone (DDEA) + D-glucuronate | cytosol | - | 763921.3.506_56.peg | -
Desmethylastemozole Glucuronide beta-glucuronidase | Desmethylastemozole Glucuronide + Water -> Desmethylastemizole + D-glucuronate | cytosol | - | 763921.3.506_56.peg | -
Digoxin 16-Glucuronide beta-glucuronidase | Digoxin 16-Glucuronide + Water -> Digoxin + D-glucuronate + proton | cytosol | - | 763921.3.506_56.peg | -
Deleobuvir Glucuronide beta-glucuronidase | Deleobuvir Glucuronide + Water -> Deleobuvir + D-glucuronate + 2 proton | cytosol | - | 763921.3.506_56.peg | -
Donepezil Metabolite M11 beta-glucuronidase | Donepezil Metabolite M11 + Water -> 6-O-Desmethyldonepezil + D-glucuronate | cytosol | - | 763921.3.506_56.peg | -
Donepezil Metabolite M12 beta-glucuronidase | Donepezil Metabolite M12 + Water -> 5-O-Desmethyl Donepezil + D-glucuronate | cytosol | - | 763921.3.506_56.peg | -
Donepezil Metabolite M13 beta-glucuronidase | Donepezil Metabolite M13 + Water -> Donepezil Metabolite M9 + D-glucuronate | cytosol | - | 763921.3.506_56.peg | -
Donepezil Metabolite M14 beta-glucuronidase | Donepezil Metabolite M14 + Water -> Donepezil Metabolite M9 + D-glucuronate | cytosol | - | 763921.3.506_56.peg | -
Etravarine Dihydroxylated Glucuronide beta-glucuronidase | Etravarine Dihydroxylated Glucuronide + Water -> Etravarine Dihydroxylated (M4, M5, M6) + D-glucuronate + proton | cytosol | - | 763921.3.506_56.peg | -
Dihydroxyvoriconazole Glucuronide beta-glucuronidase | Dihydroxyvoriconazole Glucuronide + Water -> Dihydroxyvoriconazole + D-glucuronate + proton | cytosol | - | 763921.3.506_56.peg | -
Dextrorphan O-Glucuronide beta-glucuronidase | Dextrorphan O-Glucuronide + Water -> Dextrorphan + D-glucuronate + proton | cytosol | - | 763921.3.506_56.peg | -
Efavirenz Glucuronide beta-glucuronidase | Efavirenz Glucuronide + Water -> Efavirenz + D-glucuronate + proton | cytosol | - | 763921.3.506_56.peg | -
Eltrombopag Glucuronide (M2) beta-glucuronidase | Eltrombopag Glucuronide (M2) + Water -> Eltrombopag + D-glucuronate + proton | cytosol | - | 763921.3.506_56.peg | -
Eltrombopag M4 (Glucuronide Conjugate) beta-glucuronidase | Eltrombopag M4 (Glucuronide Conjugate) + Water -> D-glucuronate + proton + Sb_Y (Intermediate Of M4) | cytosol | - | 763921.3.506_56.peg | -
Estradiol-17-glucuronide beta-glucuronidase | 17beta-estradiol 3-glucosiduronic acid + Water -> Estradiol c + D-glucuronate + proton | cytosol | - | 763921.3.506_56.peg | -
Estriol-16-glucuronide beta-glucuronidase | 16-Glucuronide-estriol + Water -> Estriol c + D-glucuronate + proton | cytosol | - | 763921.3.506_56.peg | -
Estrone-3-glucuronide beta-glucuronidase | estrone 3-glucosiduronic acid + Water -> Estrone cytosol + D-glucuronate + proton | cytosol | - | 763921.3.506_56.peg | -
Ezetimibe Glucuronide beta-glucuronidase | Ezetimibe Glucuronide + Water -> Ezetimibe + D-glucuronate | cytosol | - | 763921.3.506_56.peg | -
Cytosine Deaminase (5-Fluorocytosine) | 5-Fluorocytosine + Water + proton -> 5-Fluorouracil + Ammonium | cytosol | - | 763921.3.531.peg | -
fluvstatin-glucuronide beta-glucuronidase | fluvstatin-glucuronide + Water -> fluvastatin + D-glucuronate | cytosol | - | 763921.3.506_56.peg | -
des-isopropyl-dihydro-fluvastatin-tetranor-glucuronide beta-glucuronidase | des-isopropyl-dihydro-fluvastatin-tetranor-glucuronide + Water -> des-isopropyl-dihydro-fluvastatin-tetranor + D-glucuronate | cytosol | - | 763921.3.506_56.peg | -
Galantamine Glucuronide beta-glucuronidase | Galantamine Glucuronide + Water -> D-glucuronate + Galantamine | cytosol | - | 763921.3.506_56.peg | -
Gemfibrozil 1-O-Beta-Glucuronide beta-glucuronidase | Gemfibrozil 1-O-Beta-Glucuronide + Water -> D-glucuronate + Gemfibrozil + proton | cytosol | - | 763921.3.506_56.peg | -
M3 Glucuronide beta-glucuronidase | M3 Glucuronide + Water -> D-glucuronate + Gemfibrozil M3 (Benzoic Acid Metabolite) + proton | cytosol | - | 763921.3.506_56.peg | -
M2 Glucuronide beta-glucuronidase | M2 Glucuronide + Water -> D-glucuronate + Gemfibrozil M2 (Benzyl Alcohol Metabolite) + proton | cytosol | - | 763921.3.506_56.peg | -
M1 Glucuronide beta-glucuronidase | M1 Glucuronide + Water -> D-glucuronate + Gemfibrozil M1 (4-Ring Hydroxylated Metabolite) + proton | cytosol | - | 763921.3.506_56.peg | -
glucuronide-thiomethyl-acetaminophen conjugate beta-glucuronidase | glucuronide-thiomethyl-acetaminophen conjugate + Water -> D-glucuronate + thiomethyl-conjugate-acetaminophen | cytosol | - | 763921.3.506_56.peg | -
H+/K+ Gastric/Non-Gastric P-ATPase And ABC ATPase, periplasmatic | ATP [cytosol] + Water [cytosol] + potassium [periplasm] -> ADP [cytosol] + proton [periplasm] + potassium [cytosol] + hydrogenphosphate [cytosol] | several | 3.6.3.10, 3.6.3.12 | - | -
Hesperetin 3 7-Diglucuronide beta-glucuronidase | Water + Hesperetin 3,7-Diglucuronide -> D-glucuronate + Hesperetin 7-O-Glucuronide (Aglycone Of Hesperidin) | cytosol | - | 763921.3.506_56.peg | -
Hesperetin 7-O-Glucuronide (Aglycone Of Hesperidin) beta-glucuronidase | Water + Hesperetin 7-O-Glucuronide (Aglycone Of Hesperidin) -> D-glucuronate + Hesperetin | cytosol | - | 763921.3.506_56.peg | -
Hesperetin 3 7-Diglucuronide beta-glucuronidase | Water + Hesperetin 3,7-Diglucuronide -> D-glucuronate + Hesperetin 3-O-Glucuronide (Aglycone Of Hesperidin) | cytosol | - | 763921.3.506_56.peg | -
Hesperetin 3-O-Glucuronide (Aglycone Of Hesperidin) beta-glucuronidase | Water + Hesperetin 3-O-Glucuronide (Aglycone Of Hesperidin) -> D-glucuronate + Hesperetin | cytosol | - | 763921.3.506_56.peg | -
Hesperetin 3-O-Glucuronide 7-Sulfate beta-glucuronidase | Water + Hesperetin 3-O-Glucuronide 7-Sulfate -> D-glucuronate + proton + Hesperetin 7-O-Sulfate | cytosol | - | 763921.3.506_56.peg | -
Hesperetin 7-O-Glucuronide 3-Sulfate beta-glucuronidase | Water + Hesperetin 7-O-Glucuronide 3-Sulfate -> D-glucuronate + proton + Hesperetin 3-O-Sulfate | cytosol | - | 763921.3.506_56.peg | -
ibuprofen acyl glucuronide beta-glucuronidase | Water + ibuprofen acyl glucuronide -> D-glucuronate + proton + ibuprofen-S | cytosol | - | 763921.3.506_56.peg | -
Indomethacin Glucuronide beta-glucuronidase | Water + Indomethacin Glucuronide -> D-glucuronate + proton + Indomethacin | cytosol | - | 763921.3.506_56.peg | -
Indanyl Glucuronide M1 beta-glucuronidase | Water + Indanyl Glucuronide M1 -> D-glucuronate + proton + Indinavir | cytosol | - | 763921.3.506_56.peg | -
5-aminosalicylic acid acetylation | Acetyl-CoA + Isoniazid <-> N-Acetylisoniazid + Coenzyme A | cytosol | - | 763921.3.1089_48.peg | -
Isosorbide 5-Mononitrate 2-Beta-D-Glucuronide beta-glucuronidase | Water + Isosorbide 5-Mononitrate 2-Beta-D-Glucuronide -> D-glucuronate + Isosorbide 5-Mononitrate | cytosol | - | 763921.3.506_56.peg | -
Ketoprofen Glucuronide beta-glucuronidase | Water + Ketoprofen Glucuronide -> D-glucuronate + proton + Ketoprofen (2-(3-Benzoylphenyl)Propionic Acid) | cytosol | - | 763921.3.506_56.peg | -
Losartan-N1-glucuronide beta-glucuronidase | Water + Losartan-N1-glucuronide -> D-glucuronate + proton + Losartan | cytosol | - | 763921.3.506_56.peg | -
Losartan-M4 (glucuronide derivative) beta-glucuronidase | Water + Losartan-M4 (glucuronide derivative) -> D-glucuronate + proton + Losartan-E3174/ losartan-M6 | cytosol | - | 763921.3.506_56.peg | -
Losartan-N2-glucuronide / Losartan-M7 beta-glucuronidase | Water + Losartan-N2-glucuronide / Losartan-M7 -> D-glucuronate + proton + Losartan | cytosol | - | 763921.3.506_56.peg | -
Midazolam-glucuronide beta-glucuronidase | Water + Midazolam-Glucuronide -> D-glucuronate + proton + Midazolam | cytosol | - | 763921.3.506_56.peg | -
Midazolam Glucuronide beta-glucuronidase | Water + Midazolam Glucuronide -> D-glucuronate + Midazolam | cytosol | - | 763921.3.506_56.peg | -
Misonidazole Glucuronide beta-glucuronidase | Water + Misonidazole Glucuronide -> D-glucuronate + Misonidazole | cytosol | - | 763921.3.506_56.peg | -
Morphine 3-Glucuronide beta-glucuronidase | Water + Morphine 3-Glucuronide -> D-glucuronate + proton + Morphine | cytosol | - | 763921.3.506_56.peg | -
Morphine 6-Glucuronide beta-glucuronidase | Water + Morphine 6-Glucuronide -> D-glucuronate + proton + Morphine | cytosol | - | 763921.3.506_56.peg | -
Metronidazole Beta-D-Glucuronide beta-glucuronidase | Water + Metronidazole Beta-D-Glucuronide -> D-glucuronate + Metronidazole | cytosol | - | 763921.3.506_56.peg | -
Nisoldipine (M5) Glucuronide beta-glucuronidase | Water + Nisoldipine (M5) Glucuronide -> D-glucuronate + proton + Nisoldipine (M5) | cytosol | - | 763921.3.506_56.peg | -
Norverapamil Glucuronide beta-glucuronidase | Water + proton + Norverapamil Glucuronide -> D-glucuronate + Norverapamil | cytosol | - | 763921.3.506_56.peg | -
beta-glucuronidase reaction product export Norverapamil, periplasmatic | Norverapamil [cytosol] -> Norverapamil [periplasm] | several | - | - | -
Nitrazepam Microbiota nitroreduction, periplasmatic | 3 proton [periplasm] + 3 Nicotinamide adenine dinucleotide phosphate - reduced [cytosol] + Nitrazepam, Benzalin, Neozepam [periplasm] <-> 7-Amino Nitrozepam [periplasm] + 2 Water [periplasm] + 3 Nicotinamide adenine dinucleotide phosphate [cytosol] | several | - | - | -
N-Hydroxylated Phenacetin Glucuronide beta-glucuronidase | N-Hydroxylated Phenacetin Glucuronide + Water -> N-Hydroxylated Phenacetin + D-glucuronate | cytosol | - | 763921.3.506_56.peg | -
O-Desmethylepigalantamine Glucuronide beta-glucuronidase | Water + O-Desmethylepigalantamine Glucuronide -> D-glucuronate + O-Desmethylepigalantamine | cytosol | - | 763921.3.506_56.peg | -
O-Desmethylgalantamine Glucuronide beta-glucuronidase | Water + O-Desmethylgalantamine Glucuronide -> D-glucuronate + O-Desmethylgalantamine | cytosol | - | 763921.3.506_56.peg | -
Etravarine Monohydroxylated Glucuronide (M7) beta-glucuronidase | Water + Etravarine Monohydroxylated Glucuronide (M7) -> D-glucuronate + proton + Etravarine Monohydroxylated (M1, M2, M3) | cytosol | - | 763921.3.506_56.peg | -
Phenobarbital O-Glucuronide beta-glucuronidase | Water + Phenobarbital O-Glucuronide -> D-glucuronate + P-Hydroxyphenobarbital | cytosol | - | 763921.3.506_56.peg | -
3-(3-Hydroxyphenyl)Propionate Glucuronide beta-glucuronidase | Water + 3-(3-Hydroxyphenyl)Propionate Glucuronide -> D-glucuronate + p-hydroxyphenylpropionic acid | cytosol | - | 763921.3.506_56.peg | -
Phenacetin Glucuronide beta-glucuronidase | Water + Phenacetin Glucuronide -> N-Hydroxylated Phenacetin + D-glucuronate | cytosol | - | 763921.3.506_56.peg | -
Probenecid Acyl Beta-D-Glucuronide beta-glucuronidase | Water + Probenecid Acyl Beta-D-Glucuronide -> D-glucuronate + proton + Probenecid | cytosol | - | 763921.3.506_56.peg | -
Prontosil Glucuronide beta-glucuronidase | Water + Prontosil Glucuronide -> D-glucuronate + Prontosil | cytosol | - | 763921.3.506_56.peg | -
Propranolol Glucuronide beta-glucuronidase | Water + Propranolol Glucuronide -> D-glucuronate + Propranolol | cytosol | - | 763921.3.506_56.peg | -
Paroxetine Mii Glucuronide beta-glucuronidase | Water + Paroxetine Mii Glucuronide -> D-glucuronate + proton + Paroxetine Mii | cytosol | - | 763921.3.506_56.peg | -
Paroxetine Mi Glucuronide beta-glucuronidase | Water + Paroxetine Mi Glucuronide -> D-glucuronate + proton + Paroxetine Mi | cytosol | - | 763921.3.506_56.peg | -
pitavastatin-glucuronide beta-glucuronidase | 2 Water + pitavastatin-glucuronide -> 2 D-glucuronate + 2 proton + pitavastatin | cytosol | - | 763921.3.506_56.peg | -
pravastatin glucuronide beta-glucuronidase | Water + pravastatin glucuronide -> D-glucuronate + pravastatin | cytosol | - | 763921.3.506_56.peg | -
Lactam N-Glucuronide Of R406 beta-glucuronidase | Water + Lactam N-Glucuronide Of R406 -> D-glucuronate + proton + R406 | cytosol | - | 763921.3.506_56.peg | -
Glucuronide R529 beta-glucuronidase | Water + Glucuronide R529 -> D-glucuronate + proton + R529 | cytosol | - | 763921.3.506_56.peg | -
Regorafenib-glucuronide beta-glucuronidase | Water + regorafenib-N-ß-glucuronide -> D-glucuronate + proton + Regorafenib | cytosol | - | 763921.3.506_56.peg | -
Repaglinide Acyl-Beta-D-Glucuronide beta-glucuronidase | Water + Repaglinide Acyl-Beta-D-Glucuronide -> D-glucuronate + proton + Repaglinide | cytosol | - | 763921.3.506_56.peg | -
SKF 104557 Carbamyl Glucuronide beta-glucuronidase | Water + SKF 104557 Carbamyl Glucuronide -> Carbon dioxide + D-glucuronate + proton + SKF 104557 (N-Despropyl Ropinirole) | cytosol | - | 763921.3.506_56.peg | -
SKF 96990 Glucuronide beta-glucuronidase | Water + SKF 96990 Glucuronide -> D-glucuronate + SKF 96990 | cytosol | - | 763921.3.506_56.peg | -
SKF 89124 Glucuronide beta-glucuronidase | Water + SKF 89124 Glucuronide -> D-glucuronate + Hydroxy Ropinirole | cytosol | - | 763921.3.506_56.peg | -
rosuvastatin-glucuronide beta-glucuronidase | 2 Water + rosuvastatin-glucuronide -> 2 D-glucuronate + 2 proton + rosuvastatin | cytosol | - | 763921.3.506_56.peg | -
R-6-Hydroxywarfarin Glucuronate beta-glucuronidase | R-6-Hydroxywarfarin Glucuronate + Water -> R-6-Hydroxywarfarin + D-glucuronate + 2 proton | cytosol | - | 763921.3.506_56.peg | -
R-7-Hydroxy Warfarin Glucuronate beta-glucuronidase | R-7-Hydroxy Warfarin Glucuronate + Water -> R-7-Hydroxywarfarin + D-glucuronate + 2 proton | cytosol | - | 763921.3.506_56.peg | -
R-8-Hydroxywarfarin Glucuronate beta-glucuronidase | R-8-Hydroxywarfarin Glucuronate + Water -> R-8-Hydroxywarfarin + D-glucuronate + 2 proton | cytosol | - | 763921.3.506_56.peg | -
SCH 488128 beta-glucuronidase | Water + SCH 488128 -> Ezetimibe + D-glucuronate | cytosol | - | 763921.3.506_56.peg | -
SCH 57871 Glucuronide beta-glucuronidase | Water + SCH 57871 Glucuronide -> D-glucuronate + SCH 57871 | cytosol | - | 763921.3.506_56.peg | -
Selenate reductase (2-demethylmenaquinone), periplasmatic | 2-Demethylmenaquinol 8 [cytosol] + selenate [periplasm] -> 2-Demethylmenaquinone 8 [cytosol] + Water [periplasm] + selenite [periplasm] | several | - | - | -
Selenate reductase (Menaquinol), periplasmatic | Menaquinol 8 [cytosol] + selenate [periplasm] -> Water [periplasm] + Menaquinone 8 [cytosol] + selenite [periplasm] | several | - | - | -
Nw 1689 Acyl Glucuronide beta-glucuronidase | Water + Nw 1689 Acyl Glucuronide -> D-glucuronate + proton + Nw 1689 (N-Dealkylated Safinamide) | cytosol | - | 763921.3.506_56.peg | -
Sulfathiazole Glucuronide beta-glucuronidase | Water + Sulfathiazole Glucuronide -> D-glucuronate + Sulfathiazole | cytosol | - | 763921.3.506_56.peg | -
simvastatin-acyl-glucuronide beta-glucuronidase | Water + simvastatin-acyl-glucuronide -> D-glucuronate + proton + simvastatin dihydroxy acid form | cytosol | - | 763921.3.506_56.peg | -
2-Sulfamoylacetylphenol Glucuronide beta-glucuronidase | Water + 2-Sulfamoylacetylphenol Glucuronide -> D-glucuronate + proton + 2-Sulfamoylacetylphenol | cytosol | - | 763921.3.506_56.peg | -
SN38 glucuronide beta-glucuronidase | Water + SN38 glucuronide -> D-glucuronate + proton + SN-38 | cytosol | - | 763921.3.506_56.peg | -
Sulfinpyrazone Glucuronide beta-glucuronidase | Water + Sulfinpyrazone Glucuronide -> D-glucuronate + Sulfinpyrazone | cytosol | - | 763921.3.506_56.peg | -
Sulfinpyrazone Sulfone Glucuronide beta-glucuronidase | Water + Sulfinpyrazone Sulfone Glucuronide -> D-glucuronate + Sulfinpyrazone Sulfone | cytosol | - | 763921.3.506_56.peg | -
Sitagliptin M3 (Ether Glucuronide Conjugate Of A Hydroxylated Derivative) beta-glucuronidase | Water + Sitagliptin M3 (Ether Glucuronide Conjugate Of A Hydroxylated Derivative) -> D-glucuronate + Sitagliptin | cytosol | - | 763921.3.506_56.peg | -
Sitagliptin M4 (N-Carbomyl Glucuronide Conjugate) beta-glucuronidase | Water + proton + Sitagliptin M4 (N-Carbomyl Glucuronide Conjugate) -> Carbon dioxide + D-glucuronate + Sitagliptin | cytosol | - | 763921.3.506_56.peg | -
S-4-Hydroxywarfarin Glucuronate beta-glucuronidase | S-4-Hydroxywarfarin Glucuronate + Water -> S-4-Hydroxywarfarin + D-glucuronate + 2 proton | cytosol | - | 763921.3.506_56.peg | -
S-6-Hydroxywarfarin Glucuronate beta-glucuronidase | S-6-Hydroxywarfarin Glucuronate + Water -> S-6-Hydroxywarfarin + D-glucuronate + 2 proton | cytosol | - | 763921.3.506_56.peg | -
N-(2-Methyl-3-Chlorophenyl)-Anthranilic Acid beta-glucuronidase | Water + N-(2-Methyl-3-Chlorophenyl)-Anthranilic Acid -> D-glucuronate + proton + Tolfenamic Acid | cytosol | - | 763921.3.506_56.peg | -
Troglitazone Glucuronide beta-glucuronidase | Water + Troglitazone Glucuronide -> D-glucuronate + Troglitazone | cytosol | - | 763921.3.506_56.peg | -
NAD(P) transhydrogenase, periplasmatic | 2 proton [periplasm] + Nicotinamide adenine dinucleotide - reduced [cytosol] + Nicotinamide adenine dinucleotide phosphate [cytosol] -> 2 proton [cytosol] + Nicotinamide adenine dinucleotide [cytosol] + Nicotinamide adenine dinucleotide phosphate - reduced [cytosol] | several | 1.6.1.1 | - | -
N-(2-Hydroxymethyl-3-Chlorophenyl)-Anthranilic Acid beta-glucuronidase | Water + N-(2-Hydroxymethyl-3-Chlorophenyl)-Anthranilic Acid -> D-glucuronate + proton + Tolfenamic Acid 2 | cytosol | - | 763921.3.506_56.peg | -
N-(2-Hydroxymethyl-3-Chloro-4-Hydroxyphenyl)-Anthranilic Acid beta-glucuronidase | Water + N-(2-Hydroxymethyl-3-Chloro-4-Hydroxyphenyl)-Anthranilic Acid -> D-glucuronate + proton + Tolfenamic Acid 2A | cytosol | - | 763921.3.506_56.peg | -
N-(2-Formyl-3-Chlorophenyl) Anthranilic Acid beta-glucuronidase | Water + N-(2-Formyl-3-Chlorophenyl) Anthranilic Acid -> D-glucuronate + proton + Tolfenamic Acid 3 | cytosol | - | 763921.3.506_56.peg | -
Tolfenamic Acid M4A beta-glucuronidase | Water + Tolfenamic Acid M4A -> D-glucuronate + proton + Tolfenamic Acid 1A | cytosol | - | 763921.3.506_56.peg | -
N-(2-Methyl-3- Chloro-4-Hydroxyphenyl)-Anthranilic Acid beta-glucuronidase | Water + N-(2-Methyl-3- Chloro-4-Hydroxyphenyl)-Anthranilic Acid -> D-glucuronate + proton + Tolfenamic Acid 1A | cytosol | - | 763921.3.506_56.peg | -
Tolfenamic Acid M5A beta-glucuronidase | Water + Tolfenamic Acid M5A -> D-glucuronate + Tolfenamic Acid 1B | cytosol | - | 763921.3.506_56.peg | -
Tolfenamic Acid M5B beta-glucuronidase | Water + Tolfenamic Acid M5B -> D-glucuronate + N-(2-Methyl-3-Chloro-5-Hydroxyphenyl)-Anthranilic Acid | cytosol | - | 763921.3.506_56.peg | -
N-(2-Methyl-3-Chloro-5-Hydroxyphenyl)-Anthranilic Acid beta-glucuronidase | Water + N-(2-Methyl-3-Chloro-5-Hydroxyphenyl)-Anthranilic Acid -> D-glucuronate + proton + Tolfenamic Acid 1B | cytosol | - | 763921.3.506_56.peg | -
N-(2-Carboxy-3-Chlorophenyl)-Anthranilic Acid beta-glucuronidase | Water + N-(2-Carboxy-3-Chlorophenyl)-Anthranilic Acid -> D-glucuronate + proton + Tolfenamic Acid 4 | cytosol | - | 763921.3.506_56.peg | -
N-(2-Methyl-3-Chloro-4-Metoxyphenyl)-Anthranilic Acid beta-glucuronidase | Water + N-(2-Methyl-3-Chloro-4-Metoxyphenyl)-Anthranilic Acid -> D-glucuronate + proton + Tolfenamic Acid 1X | cytosol | - | 763921.3.506_56.peg | -
Telmisartan Glucuronide beta-glucuronidase | Water + Telmisartan Glucuronide -> D-glucuronate + proton + Telmisartan | cytosol | - | 763921.3.506_56.peg | -
Tolcapone N-Acetyl Amino Glucuronide beta-glucuronidase | Water + Tolcapone N-Acetyl Amino Glucuronide -> D-glucuronate + Tolcapone N-Acetyl Amino Metabolite | cytosol | - | 763921.3.506_56.peg | -
Tolcapone Amine Glucuronide beta-glucuronidase | Water + Tolcapone Amine Glucuronide -> D-glucuronate + Tolcapone Amine Derivative | cytosol | - | 763921.3.506_56.peg | -
Tolcapone 3-Beta-D-Glucuronide beta-glucuronidase | Water + Tolcapone 3-Beta-D-Glucuronide -> D-glucuronate + Tolcapone | cytosol | - | 763921.3.506_56.peg | -
Tempol 1-O-Glucuronide And 4-O-Glucoside beta-glucuronidase | Water + Tempol 1-O-Glucuronide And 4-O-Glucoside -> D-glucuronate + proton + Tempol 4-O-Glucoside | cytosol | - | 763921.3.506_56.peg | -
Tempol 4-O-Glucuronide beta-glucuronidase | Water + Tempol 4-O-Glucuronide -> D-glucuronate + proton + Tempol Hydroxylamine | cytosol | - | 763921.3.506_56.peg | -
thiomethyl-sulphoxide-acetaminophen-glucuronide beta-glucuronidase | Water + thiomethyl-sulphoxide-acetaminophen-glucuronide -> D-glucuronate + thiomethyl-sulphoxide-conjugate-acetaminophen | cytosol | - | 763921.3.506_56.peg | -
Eltrombopag M3 (Glucuronide Conjugate) beta-glucuronidase | 2 S-Adenosyl-L-homocysteine + Eltrombopag M3 (Glucuronide Conjugate) + 4 proton + 2 Nicotinamide adenine dinucleotide - reduced -> 2 S-Adenosyl-L-methionine + D-glucuronate + 2 Nicotinamide adenine dinucleotide + Sb-611855 (Intermediate Of M3) | cytosol | - | 763921.3.506_56.peg | -
glucuronide-conjugate of 3-methoxy-acetaminophen beta-glucuronidase | S-Adenosyl-L-methionine + glucuronide-conjugate of 3-methoxy-acetaminophen + Water -> 3-methoxy-acetaminophen + S-Adenosyl-L-homocysteine + D-glucuronate + proton | cytosol | - | 763921.3.506_56.peg | -

Genes: 763921.3.506_56.peg, 763921.3.2654_36.peg, 763921.3.1089_48.peg, 763921.3.531.peg

Subsystem: Drug metabolism